Pathway: Metabolic pathways - Octadecabacter temperatus (part 3 of 8)
KEGG pathway otm01100
Organism: Octadecabacter temperatus (Prokaryotes > Bacteria > Alphaproteobacteria > Octadecabacter)
Projected from a reference pathway through KEGG orthologs, so not all of it need apply to this organism.

[dTDP-L-Rha biosynthesis, Glc-1P => dTDP-L-Rha (module M00793, complete in this genome)]
(3) dTDP-4-oxo-6-deoxy-D-glucose <=> dTDP-4-dehydro-beta-L-rhamnose (R06514, EC 5.1.3.13). Catalysed by dTDP-4-dehydrorhamnose 3,5-epimerase: rfbC (OSB_33330).
(4) dTDP-4-dehydro-beta-L-rhamnose <=> dTDP-L-rhamnose. dTDP-L-rhamnose + NADP+ <=> dTDP-4-dehydro-beta-L-rhamnose + NADPH + H+ (R02777, EC 1.1.1.133). Catalysed by dTDP-4-dehydrorhamnose reductase: rfbD_1 (OSB_21090), rfbD_2 (OSB_33350).

[Lipoic acid biosynthesis, plants and bacteria, octanoyl-ACP => dihydrolipoyl-E2/H (module M00881, complete in this genome)]
(1) Octanoyl-[acp] <=> [Lipoyl-carrier protein E2]-N6-octanoyl-L-lysine. Octanoyl-[acp] + Lipoyl-carrier protein E2 <=> [Lipoyl-carrier protein E2]-N6-octanoyl-L-lysine + Acyl-carrier protein (R12427, EC 2.3.1.181). Catalysed by lipoyl(octanoyl) transferase: lipB (OSB_21880).
(2) [Lipoyl-carrier protein E2]-N6-octanoyl-L-lysine <=> Enzyme N6-(dihydrolipoyl)lysine. [Lipoyl-carrier protein E2]-N6-octanoyl-L-lysine + [Fe-S] cluster scaffold protein carrying a [4Fe-4S]2+ cluster + 2 S-Adenosyl-L-methionine + 2 Reduced [2Fe-2S] ferredoxin + 8 H+ <=> Enzyme N6-(dihydrolipoyl)lysine + [Fe-S] cluster scaffold protein + 2 Hydrogen sulfide + 4 Fe2+ + 2 L-Methionine + 2 5'-Deoxyadenosine + 2 Oxidized [2Fe-2S] ferredoxin (R12423, EC 2.8.1.8). Catalysed by lipoyl synthase: lipA (OSB_14150).
(3) From the substrate of step 1: Octanoyl-[acp] <=> [Glycine cleavage system H]-N6-octanoyl-L-lysine. Octanoyl-[acp] + Glycine cleavage system H <=> [Glycine cleavage system H]-N6-octanoyl-L-lysine + Acyl-carrier protein (R12428, EC 2.3.1.181). Catalysed by lipoyl(octanoyl) transferase: lipB.
(4) [Glycine cleavage system H]-N6-octanoyl-L-lysine <=> Dihydrolipoylprotein. [Glycine cleavage system H]-N6-octanoyl-L-lysine + [Fe-S] cluster scaffold protein carrying a [4Fe-4S]2+ cluster + 2 S-Adenosyl-L-methionine + 2 Reduced [2Fe-2S] ferredoxin + 8 H+ <=> Dihydrolipoylprotein + [Fe-S] cluster scaffold protein + 2 Hydrogen sulfide + 4 Fe2+ + 2 L-Methionine + 2 5'-Deoxyadenosine + 2 Oxidized [2Fe-2S] ferredoxin (R12424, EC 2.8.1.8). Catalysed by lipoyl synthase: lipA.

[Guanine ribonucleotide degradation, GMP => Urate (module M00959, complete in this genome)]
(1) GMP <=> Guanosine. GMP + H2O <=> Guanosine + Orthophosphate (R01227, EC 3.1.3.5). Catalysed by 5'/3'-nucleotidase: surE; 5'-nucleotidase / UDP-sugar diphosphatase: yfkN_2.
(2) Guanosine <=> Guanine. Guanosine + Orthophosphate <=> Guanine + alpha-D-Ribose 1-phosphate (R02147, EC 2.4.2.1). Catalysed by purine-nucleoside phosphorylase: punA; purine-nucleoside phosphorylase: deoD; purine-nucleoside/S-methyl-5'-thioadenosine phosphorylase / adenosine deaminase: yfiH.
(3) Guanine <=> Xanthine. Guanine + H2O <=> Xanthine + Ammonia (R01676, EC 3.5.4.3). Catalysed by guanine deaminase: guaD (OSB_09040).
(4) Xanthine <=> Urate. Reaction R02103 (cdhC, xdhA), as in step 7 of module M00958.

[Serine biosynthesis, glycerate-3P => serine (module M00020, complete in this genome)]
(1) 3-Phospho-D-glycerate <=> 3-Phosphonooxypyruvate. 3-Phospho-D-glycerate + NAD+ <=> 3-Phosphonooxypyruvate + NADH + H+ (R01513, EC 1.1.1.95). Catalysed by D-3-phosphoglycerate dehydrogenase / 2-oxoglutarate reductase: serA (OSB_00290).
(2) 3-Phosphonooxypyruvate <=> O-Phospho-L-serine. O-Phospho-L-serine + 2-Oxoglutarate <=> 3-Phosphonooxypyruvate + L-Glutamate (R04173, EC 2.6.1.52). Catalysed by phosphoserine aminotransferase: serC (OSB_00300).
(3) O-Phospho-L-serine <=> L-Serine. O-Phospho-L-serine + H2O <=> L-Serine + Orthophosphate (R00582, EC 3.1.3.3). Catalysed by phosphoserine phosphatase: serB (OSB_00600).

[Proline biosynthesis, glutamate => proline (module M00015, complete in this genome)]
(1) L-Glutamate <=> L-Glutamyl 5-phosphate. ATP + L-Glutamate <=> ADP + L-Glutamyl 5-phosphate (R00239, EC 2.7.2.11). Catalysed by glutamate 5-kinase: proB (OSB_15560).
(2) L-Glutamyl 5-phosphate <=> L-Glutamate 5-semialdehyde. L-Glutamate 5-semialdehyde + Orthophosphate + NADP+ <=> L-Glutamyl 5-phosphate + NADPH + H+ (R03313, EC 1.2.1.41). Catalysed by glutamate-5-semialdehyde dehydrogenase: proA_1 (OSB_15550).
(3) L-Glutamate 5-semialdehyde <=> (S)-1-Pyrroline-5-carboxylate. L-Glutamate 5-semialdehyde <=> (S)-1-Pyrroline-5-carboxylate + H2O (R03314). Non-enzymatic.
(4) (S)-1-Pyrroline-5-carboxylate <=> L-Proline. L-Proline + NADP+ <=> (S)-1-Pyrroline-5-carboxylate + NADPH + H+ (R01251, EC 1.5.1.2). Catalysed by pyrroline-5-carboxylate reductase: proC_1 (OSB_22800), proC_2 (OSB_23830).

[UDP-Glc biosynthesis, Glc => UDP-Glc (module M00549, complete in this genome)]
(1) alpha-D-Glucose <=> alpha-D-Glucose 6-phosphate. ATP + alpha-D-Glucose <=> ADP + alpha-D-Glucose 6-phosphate (R01786, EC 2.7.1.2). Catalysed by glucokinase: glk_1 (OSB_16000), glk_2 (OSB_25350).
(2) alpha-D-Glucose 6-phosphate <=> D-Glucose 1-phosphate. D-Glucose 1-phosphate <=> alpha-D-Glucose 6-phosphate (R00959, EC 5.4.2.2). Catalysed by phosphoglucomutase: pgm (OSB_13560).
(3) D-Glucose 1-phosphate <=> UDP-glucose. UTP + D-Glucose 1-phosphate <=> Diphosphate + UDP-glucose (R00289, EC 2.7.7.9). Catalysed by UTP--glucose-1-phosphate uridylyltransferase: gtaB (OSB_31490).

[Betaine biosynthesis, choline => betaine (module M00555, complete in this genome)]
(1) Choline <=> Betaine aldehyde. Choline + Acceptor <=> Betaine aldehyde + Reduced acceptor (R01025, EC 1.1.99.1). Catalysed by choline dehydrogenase: betA (OSB_22360).
(2) Betaine aldehyde <=> Betaine. Betaine aldehyde + NAD+ + H2O <=> Betaine + NADH + 2 H+ (R02565, EC 1.2.1.8). Catalysed by betaine-aldehyde dehydrogenase: betB (OSB_22380). Alternatively: Betaine aldehyde + NADP+ + H2O <=> Betaine + NADPH + 2 H+ (R02566, EC 1.2.1.8). Catalysed by betaine-aldehyde dehydrogenase: betB.

[Assimilatory nitrate reduction, nitrate => ammonia (module M00531, complete in this genome)]
(1) Nitrate <=> Nitrite. Nitrite + Acceptor + H2O <=> Nitrate + Reduced acceptor (R00798, EC 1.7.99.-). Catalysed by assimilatory nitrate reductase catalytic subunit: nasA (OSB_14720).
(2) Nitrite <=> Ammonia. Ammonia + 3 NAD+ + 2 H2O <=> Nitrite + 3 NADH + 3 H+ (R00787, EC 1.7.1.4). Catalysed by nitrite reductase [NAD(P)H] small subunit: nasE (OSB_14710); nitrite reductase [NAD(P)H] large subunit: nasD (OSB_14700). Alternatively: Ammonia + 3 NADP+ + 2 H2O <=> Nitrite + 3 NADPH + 3 H+ (R00789, EC 1.7.1.4). Catalysed by nitrite reductase [NAD(P)H] small subunit: nasE; nitrite reductase [NAD(P)H] large subunit: nasD.

[Arginine biosynthesis, ornithine => arginine (module M00844, complete in this genome)]
(1) Carbamoyl phosphate + L-Ornithine <=> L-Citrulline. Carbamoyl phosphate + L-Ornithine <=> Orthophosphate + L-Citrulline (R01398, EC 2.1.3.3). Catalysed by ornithine carbamoyltransferase: argF (OSB_23260).
(2) L-Citrulline + L-Aspartate <=> N-(L-Arginino)succinate. ATP + L-Citrulline + L-Aspartate <=> AMP + Diphosphate + N-(L-Arginino)succinate (R01954, EC 6.3.4.5). Catalysed by argininosuccinate synthase: argG (OSB_31940).
(3) N-(L-Arginino)succinate <=> L-Arginine + Fumarate. N-(L-Arginino)succinate <=> Fumarate + L-Arginine (R01086, EC 4.3.2.1). Catalysed by argininosuccinate lyase: argH1 (OSB_28920).

[UDP-Xyl/L-Ara biosynthesis, UDP-Glc => UDP-Xyl => UDP-L-Ala (module M00997, complete in this genome)]
(1) UDP-glucose <=> UDP-glucuronate. UDP-glucose + H2O + 2 NAD+ <=> UDP-glucuronate + 2 NADH + 2 H+ (R00286, EC 1.1.1.22). Catalysed by UDPglucose 6-dehydrogenase: tuaD (OSB_30630).
(2) UDP-glucuronate <=> UDP-D-xylose. UDP-glucuronate <=> UDP-D-xylose + CO2 (R01384, EC 4.1.1.35). Catalysed by UDP-glucuronate decarboxylase: OSB_24040.
(3) UDP-D-xylose <=> UDP-L-arabinose. UDP-L-arabinose <=> UDP-D-xylose (R01473, EC 5.1.3.5). Catalysed by UDP-arabinose 4-epimerase: galE_1 (OSB_24030).

[GDP-Man biosynthesis, Fru-6P => GDP-Man (module M01000, complete in this genome)]
(1) D-Fructose 6-phosphate <=> D-Mannose 6-phosphate. D-Mannose 6-phosphate <=> D-Fructose 6-phosphate (R00772, EC 5.3.1.8). Catalysed by mannose-1-phosphate guanylyltransferase / mannose-6-phosphate isomerase: algA (OSB_21070).
(2) D-Mannose 6-phosphate <=> D-Mannose 1-phosphate (R01818, EC 5.4.2.8). Catalysed by phosphomannomutase: glmM_2 (OSB_26940).
(3) D-Mannose 1-phosphate <=> GDP-mannose. GTP + D-Mannose 1-phosphate <=> Diphosphate + GDP-mannose (R00885, EC 2.7.7.13). Catalysed by mannose-1-phosphate guanylyltransferase / mannose-6-phosphate isomerase: algA.

[Cysteine biosynthesis, serine => cysteine (module M00021, complete in this genome)]
(1) L-Serine <=> O-Acetyl-L-serine. L-Serine + Acetyl-CoA <=> O-Acetyl-L-serine + CoA (R00586, EC 2.3.1.30). Catalysed by serine O-acetyltransferase: cysE (OSB_19390).
(2) O-Acetyl-L-serine + Hydrogen sulfide <=> L-Cysteine. O-Acetyl-L-serine + Hydrogen sulfide <=> L-Cysteine + Acetate (R00897, EC 2.5.1.47). Catalysed by cysteine synthase: mccA (OSB_12970).

[C10-C20 isoprenoid biosynthesis, bacteria (module M00364, complete in this genome)]
(1) Dimethylallyl diphosphate + Isopentenyl diphosphate <=> Geranyl diphosphate. Dimethylallyl diphosphate + Isopentenyl diphosphate <=> Diphosphate + Geranyl diphosphate (R01658, EC 2.5.1.1). Catalysed by farnesyl diphosphate synthase: ispA (OSB_31200).
(2) Geranyl diphosphate + Isopentenyl diphosphate <=> trans,trans-Farnesyl diphosphate. Geranyl diphosphate + Isopentenyl diphosphate <=> Diphosphate + trans,trans-Farnesyl diphosphate (R02003, EC 2.5.1.10). Catalysed by farnesyl diphosphate synthase: ispA.
(3) trans,trans-Farnesyl diphosphate + Isopentenyl diphosphate <=> Geranylgeranyl diphosphate. Reaction R02061. No gene is listed for this step.

[Glutathione biosynthesis, glutamate => glutathione (module M00118, complete in this genome)]
(1) L-Glutamate <=> gamma-L-Glutamyl-L-cysteine. ATP + L-Glutamate + L-Cysteine <=> ADP + Orthophosphate + gamma-L-Glutamyl-L-cysteine (R00894, EC 6.3.2.2). Catalysed by glutamate---cysteine ligase: gshA (OSB_29010).
(2) gamma-L-Glutamyl-L-cysteine <=> Glutathione. ATP + gamma-L-Glutamyl-L-cysteine + Glycine <=> ADP + Orthophosphate + Glutathione (R00497, EC 6.3.2.3). Catalysed by glutathione synthase: gshB (OSB_05200).

[CAM (Crassulacean acid metabolism), light (module M00169, complete in this genome)]
(1) (S)-Malate <=> Pyruvate + CO2. (S)-Malate + NADP+ <=> Pyruvate + CO2 + NADPH + H+ (R00216, EC 1.1.1.40). Catalysed by malate dehydrogenase (oxaloacetate-decarboxylating)(NADP+): maeA (OSB_21690), maeB (OSB_23010), tme (OSB_31970).
(2) Pyruvate <=> Phosphoenolpyruvate. ATP + Pyruvate + Orthophosphate <=> AMP + Phosphoenolpyruvate + Diphosphate (R00206, EC 2.7.9.1). Catalysed by pyruvate, orthophosphate dikinase: ppdK (OSB_09690).

[Proline degradation, proline => glutamate (module M00970, complete in this genome)]
(1) L-Proline <=> (S)-1-Pyrroline-5-carboxylate. L-Proline + Quinone <=> (S)-1-Pyrroline-5-carboxylate + Hydroquinone (R01253, EC 1.5.5.2). Catalysed by RHH-type transcriptional regulator, proline utilization regulon repressor / proline dehydrogenase / delta 1-pyrroline-5-carboxylate dehydrogenase: putA (OSB_08450).
(2) (S)-1-Pyrroline-5-carboxylate <=> L-Glutamate 5-semialdehyde. L-Glutamate 5-semialdehyde <=> (S)-1-Pyrroline-5-carboxylate + H2O (R03314). Non-enzymatic.
(3) L-Glutamate 5-semialdehyde <=> L-Glutamate. L-Glutamate 5-semialdehyde + NADP+ + H2O <=> L-Glutamate + NADPH + H+ (R13148, EC 1.2.1.88). Catalysed by RHH-type transcriptional regulator, proline utilization regulon repressor / proline dehydrogenase / delta 1-pyrroline-5-carboxylate dehydrogenase: putA.

[beta-Oxidation (module M00087, partly present)]
(1) Palmitoyl-CoA <=> trans-Hexadec-2-enoyl-CoA. Palmitoyl-CoA + FAD <=> trans-Hexadec-2-enoyl-CoA + FADH2 (R01279, EC 1.3.8.7). Catalysed by acyl-CoA dehydrogenase: mmgC_5 (OSB_31120).
(2) trans-Hexadec-2-enoyl-CoA <=> (S)-3-Hydroxyhexadecanoyl-CoA. (S)-3-Hydroxyhexadecanoyl-CoA <=> trans-Hexadec-2-enoyl-CoA + H2O (R04738, EC 4.2.1.17). Catalysed by 3-hydroxyacyl-CoA dehydrogenase / enoyl-CoA hydratase / 3-hydroxybutyryl-CoA epimerase: fadJ (OSB_22790).
(3) (S)-3-Hydroxyhexadecanoyl-CoA <=> 3-Oxopalmitoyl-CoA. (S)-3-Hydroxyhexadecanoyl-CoA + NAD+ <=> 3-Oxopalmitoyl-CoA + NADH + H+ (R04737, EC 1.1.1.35). Catalysed by 3-hydroxyacyl-CoA dehydrogenase / enoyl-CoA hydratase / 3-hydroxybutyryl-CoA epimerase: fadJ; 3-hydroxyacyl-CoA dehydrogenase: fadB (OSB_11930).
(4) 3-Oxopalmitoyl-CoA <=> Tetradecanoyl-CoA + Acetyl-CoA. Reaction R03991. No gene is listed for this step.
(5) Tetradecanoyl-CoA <=> trans-Tetradec-2-enoyl-CoA. Tetradecanoyl-CoA + FAD <=> trans-Tetradec-2-enoyl-CoA + FADH2 (R03990, EC 1.3.8.7). Catalysed by acyl-CoA dehydrogenase: mmgC_5.
(6) trans-Tetradec-2-enoyl-CoA <=> (S)-3-Hydroxytetradecanoyl-CoA. (S)-3-Hydroxytetradecanoyl-CoA <=> trans-Tetradec-2-enoyl-CoA + H2O (R04740, EC 4.2.1.17). Catalysed by 3-hydroxyacyl-CoA dehydrogenase / enoyl-CoA hydratase / 3-hydroxybutyryl-CoA epimerase: fadJ.
(7) (S)-3-Hydroxytetradecanoyl-CoA <=> 3-Oxotetradecanoyl-CoA. (S)-3-Hydroxytetradecanoyl-CoA + NAD+ <=> 3-Oxotetradecanoyl-CoA + NADH (R04739, EC 1.1.1.35). Catalysed by 3-hydroxyacyl-CoA dehydrogenase / enoyl-CoA hydratase / 3-hydroxybutyryl-CoA epimerase: fadJ; 3-hydroxyacyl-CoA dehydrogenase: fadB.
(8) 3-Oxotetradecanoyl-CoA <=> Lauroyl-CoA + Acetyl-CoA. Reaction R03858. No gene is listed for this step.
(9) Lauroyl-CoA <=> 2-trans-Dodecenoyl-CoA. Lauroyl-CoA + FAD <=> 2-trans-Dodecenoyl-CoA + FADH2 (R03857, EC 1.3.8.7). Catalysed by acyl-CoA dehydrogenase: mmgC_5.
(10) 2-trans-Dodecenoyl-CoA <=> (S)-3-Hydroxydodecanoyl-CoA. (S)-3-Hydroxydodecanoyl-CoA <=> 2-trans-Dodecenoyl-CoA + H2O (R04170, EC 4.2.1.17). Catalysed by 3-hydroxyacyl-CoA dehydrogenase / enoyl-CoA hydratase / 3-hydroxybutyryl-CoA epimerase: fadJ.
(11) (S)-3-Hydroxydodecanoyl-CoA <=> 3-Oxododecanoyl-CoA. (S)-3-Hydroxydodecanoyl-CoA + NAD+ <=> 3-Oxododecanoyl-CoA + NADH + H+ (R04741, EC 1.1.1.35). Catalysed by 3-hydroxyacyl-CoA dehydrogenase / enoyl-CoA hydratase / 3-hydroxybutyryl-CoA epimerase: fadJ; 3-hydroxyacyl-CoA dehydrogenase: fadB.
(12) 3-Oxododecanoyl-CoA <=> Decanoyl-CoA + Acetyl-CoA. Reaction R04742. No gene is listed for this step.
(13) Decanoyl-CoA <=> trans-Dec-2-enoyl-CoA. Decanoyl-CoA + FAD <=> trans-Dec-2-enoyl-CoA + FADH2 (R04754, EC 1.3.8.7). Catalysed by acyl-CoA dehydrogenase: mmgC_5.
(14) trans-Dec-2-enoyl-CoA <=> (S)-Hydroxydecanoyl-CoA. (S)-Hydroxydecanoyl-CoA <=> trans-Dec-2-enoyl-CoA + H2O (R04744, EC 4.2.1.17). Catalysed by 3-hydroxyacyl-CoA dehydrogenase / enoyl-CoA hydratase / 3-hydroxybutyryl-CoA epimerase: fadJ.
(15) (S)-Hydroxydecanoyl-CoA <=> 3-Oxodecanoyl-CoA. (S)-Hydroxydecanoyl-CoA + NAD+ <=> 3-Oxodecanoyl-CoA + NADH + H+ (R04743, EC 1.1.1.35). Catalysed by 3-hydroxyacyl-CoA dehydrogenase: fadB.
(16) 3-Oxodecanoyl-CoA <=> Octanoyl-CoA + Acetyl-CoA. Reaction R03778. No gene is listed for this step.
(17) Octanoyl-CoA <=> trans-Oct-2-enoyl-CoA. Octanoyl-CoA + FAD <=> trans-Oct-2-enoyl-CoA + FADH2 (R03777, EC 1.3.8.7). Catalysed by acyl-CoA dehydrogenase: mmgC_5.
(18) trans-Oct-2-enoyl-CoA <=> (S)-3-Hydroxyoctanoyl-CoA. (S)-3-Hydroxyoctanoyl-CoA <=> trans-Oct-2-enoyl-CoA + H2O (R04746, EC 4.2.1.17). Catalysed by 3-hydroxyacyl-CoA dehydrogenase / enoyl-CoA hydratase / 3-hydroxybutyryl-CoA epimerase: fadJ.
(19) (S)-3-Hydroxyoctanoyl-CoA <=> 3-Oxooctanoyl-CoA. (S)-3-Hydroxyoctanoyl-CoA + NAD+ <=> 3-Oxooctanoyl-CoA + NADH + H+ (R04745, EC 1.1.1.35). Catalysed by 3-hydroxyacyl-CoA dehydrogenase / enoyl-CoA hydratase / 3-hydroxybutyryl-CoA epimerase: fadJ; 3-hydroxyacyl-CoA dehydrogenase: fadB.
(20) 3-Oxooctanoyl-CoA <=> Hexanoyl-CoA + Acetyl-CoA. Reaction R04747. No gene is listed for this step.
(21) Hexanoyl-CoA <=> trans-Hex-2-enoyl-CoA. Hexanoyl-CoA + FAD <=> trans-Hex-2-enoyl-CoA + FADH2 (R04751, EC 1.3.8.7). Catalysed by acyl-CoA dehydrogenase: mmgC_5.
(22) trans-Hex-2-enoyl-CoA <=> (S)-Hydroxyhexanoyl-CoA. (S)-Hydroxyhexanoyl-CoA <=> trans-Hex-2-enoyl-CoA + H2O (R04749, EC 4.2.1.17). Catalysed by 3-hydroxyacyl-CoA dehydrogenase / enoyl-CoA hydratase / 3-hydroxybutyryl-CoA epimerase: fadJ.
(23) (S)-Hydroxyhexanoyl-CoA <=> 3-Oxohexanoyl-CoA. (S)-Hydroxyhexanoyl-CoA + NAD+ <=> 3-Oxohexanoyl-CoA + NADH + H+ (R04748, EC 1.1.1.35). Catalysed by 3-hydroxyacyl-CoA dehydrogenase / enoyl-CoA hydratase / 3-hydroxybutyryl-CoA epimerase: fadJ; 3-hydroxyacyl-CoA dehydrogenase: fadB.
(24) 3-Oxohexanoyl-CoA <=> Butanoyl-CoA + Acetyl-CoA. Acetyl-CoA + Butanoyl-CoA <=> CoA + 3-Oxohexanoyl-CoA (R01177, EC 2.3.1.9). Catalysed by acetyl-CoA C-acetyltransferase: fadA_1, fadA_2, phbA.
(25) Butanoyl-CoA <=> Crotonoyl-CoA. Butanoyl-CoA + FAD <=> FADH2 + Crotonoyl-CoA (R01175, EC 1.3.8.7). Catalysed by acyl-CoA dehydrogenase: mmgC_5.
(26) Crotonoyl-CoA <=> (S)-3-Hydroxybutanoyl-CoA. (S)-3-Hydroxybutanoyl-CoA <=> Crotonoyl-CoA + H2O (R03026, EC 4.2.1.150, 4.2.1.17). Catalysed by short-chain-enoyl-CoA hydratase: echA8_2 (OSB_30670), echA8_3 (OSB_33070); 3-hydroxyacyl-CoA dehydrogenase / enoyl-CoA hydratase / 3-hydroxybutyryl-CoA epimerase: fadJ.
(27) (S)-3-Hydroxybutanoyl-CoA <=> Acetoacetyl-CoA. (S)-3-Hydroxybutanoyl-CoA + NAD+ <=> Acetoacetyl-CoA + NADH + H+ (R01975, EC 1.1.1.35). Catalysed by 3-hydroxyacyl-CoA dehydrogenase / enoyl-CoA hydratase / 3-hydroxybutyryl-CoA epimerase: fadJ; 3-hydroxyacyl-CoA dehydrogenase: fadB.
(28) Acetoacetyl-CoA <=> Acetyl-CoA. Reaction R00238 (fadA_1, fadA_2, phbA), as in step 1 of module M00373.

[3-Hydroxypropionate bi-cycle (module M00376, partly present)]
(1) Acetyl-CoA <=> Malonyl-CoA. Reaction R00742 (accC, accA_1, accA_2, accD, accB), as in step 1 of module M00082.
(2) Malonyl-CoA <=> 3-Oxopropanoate. Reaction R00740. No gene is listed for this step.
(3) 3-Oxopropanoate <=> 3-Hydroxypropanoate. 3-Hydroxypropanoate + NADP+ <=> 3-Oxopropanoate + NADPH + H+ (R09289, EC 1.1.1.-). Catalysed by 3-hydroxypropanoate dehydrogenase: rutE (OSB_07880).
(4) 3-Hydroxypropanoate <=> 3-Hydroxypropionyl-CoA. Reaction R09286. No gene is listed for this step.
(5) 3-Hydroxypropionyl-CoA <=> Propenoyl-CoA. 3-Hydroxypropionyl-CoA <=> Propenoyl-CoA + H2O (R03045, EC 4.2.1.17). Catalysed by 3-hydroxyacyl-CoA dehydrogenase / enoyl-CoA hydratase / 3-hydroxybutyryl-CoA epimerase: fadJ.
(6) Propenoyl-CoA <=> Propanoyl-CoA. Propanoyl-CoA + NADP+ <=> Propenoyl-CoA + NADPH + H+ (R00919, EC 1.3.1.-). Catalysed by acrylyl-CoA reductase (NADPH): acuI (OSB_12940).
(7) Propanoyl-CoA <=> (S)-Methylmalonyl-CoA. Reaction R01859 (accA1, accD5), as in step 12 of module M00373.
(8) (S)-Methylmalonyl-CoA <=> (R)-Methylmalonyl-CoA. Reaction R02765 (OSB_23640), as in step 13 of module M00373.
(9) (R)-Methylmalonyl-CoA <=> Succinyl-CoA. Reaction R00833 (scpA_2), as in step 14 of module M00373.
(10) Succinyl-CoA <=> Succinate. Reaction R00406. No gene is listed for this step.
(11) Succinate <=> Fumarate. Reaction R02164 (sdhA, sdhB, OSB_04800, OSB_04810), as in step 8 of module M00009.
(12) Fumarate <=> (S)-Malate. Reaction R01082 (fumC), as in step 9 of module M00009.
(13) (S)-Malate <=> L-Malyl-CoA. Reaction R00406. No gene is listed for this step.
(14) L-Malyl-CoA <=> Acetyl-CoA + Glyoxylate. Reaction R00473 (mcl1), as in step 10 of module M00373.
(15) From the product of step 6: Propanoyl-CoA <=> L-erythro-3-Methylmalyl-CoA. Reaction R00934 (mcl1), as in step 9 of module M00373.
(16) L-erythro-3-Methylmalyl-CoA <=> 2-Methylfumaryl-CoA. Reaction R05076 (OSB_04790), as in step 8 of module M00373.
(17) 2-Methylfumaryl-CoA <=> 3-Methylfumaryl-CoA. Reaction R09283. No gene is listed for this step.
(18) 3-Methylfumaryl-CoA <=> (3S)-Citramalyl-CoA. 3-Methylfumaryl-CoA + H2O <=> (3S)-Citramalyl-CoA (R09282, EC 4.2.1.153). Catalysed by 3-methylfumaryl-CoA hydratase: OSB_01640.
(19) (3S)-Citramalyl-CoA <=> Acetyl-CoA + Pyruvate (R00237, EC 4.1.3.25). Catalysed by malyl-CoA/(S)-citramalyl-CoA lyase: mcl1.

[Cobalamin biosynthesis, anaerobic, uroporphyrinogen III => sirohydrochlorin => cobyrinate a,c-diamide (module M00924, partly present)]
(1) Uroporphyrinogen III <=> Precorrin 2. 2 S-Adenosyl-L-methionine + Uroporphyrinogen III <=> 2 S-Adenosyl-L-homocysteine + Precorrin 2 (R03194, EC 2.1.1.107). Catalysed by uroporphyrin-III C-methyltransferase / precorrin-2 dehydrogenase / sirohydrochlorin ferrochelatase: cysG_1 (OSB_12850), cysG_2 (OSB_14740); uroporphyrin-III C-methyltransferase: cobA (OSB_16180).
(2) Precorrin 2 <=> Sirohydrochlorin. Precorrin 2 + NAD+ <=> Sirohydrochlorin + NADH + H+ (R03947, EC 1.3.1.76). Catalysed by uroporphyrin-III C-methyltransferase / precorrin-2 dehydrogenase / sirohydrochlorin ferrochelatase: cysG_1, cysG_2.
(3) Sirohydrochlorin <=> Cobalt-sirohydrochlorin. Sirohydrochlorin + Cobalt ion <=> Cobalt-sirohydrochlorin + 2 H+ (R05807, EC 4.99.1.3). Catalysed by sirohydrochlorin cobaltochelatase: cbiX (OSB_01900).
(4) Cobalt-sirohydrochlorin <=> Cobalt-factor III. Cobalt-sirohydrochlorin + S-Adenosyl-L-methionine <=> Cobalt-factor III + S-Adenosyl-L-homocysteine (R05808, EC 2.1.1.151). Catalysed by precorrin-2/cobalt-factor-2 C20-methyltransferase: cobI (OSB_01930).
(5) Cobalt-factor III <=> Cobalt-precorrin 4. S-Adenosyl-L-methionine + Cobalt-factor III + Reduced acceptor <=> S-Adenosyl-L-homocysteine + Cobalt-precorrin 4 + Acceptor (R11580, EC 2.1.1.272). Catalysed by cobalt-precorrin 5A hydrolase / cobalt-factor III methyltransferase / precorrin-3B C17-methyltransferase: cobJ (OSB_01940).
(6) Cobalt-precorrin 4 <=> Cobalt-precorrin 5A. Cobalt-precorrin 4 + S-Adenosyl-L-methionine <=> Cobalt-precorrin 5A + S-Adenosyl-L-homocysteine (R05810, EC 2.1.1.271). Catalysed by precorrin-4/cobalt-precorrin-4 C11-methyltransferase: cobM (OSB_01950).
(7) Cobalt-precorrin 5A <=> Cobalt-precorrin 5B. Cobalt-precorrin 5A + H2O <=> Cobalt-precorrin 5B + Acetaldehyde (R07772, EC 3.7.1.12). Catalysed by cobalt-precorrin 5A hydrolase / cobalt-factor III methyltransferase / precorrin-3B C17-methyltransferase: cobJ.
(8) Cobalt-precorrin 5B <=> Cobalt-precorrin 6. Cobalt-precorrin 5B + S-Adenosyl-L-methionine <=> Cobalt-precorrin 6 + S-Adenosyl-L-homocysteine (R07773, EC 2.1.1.195). Catalysed by cobalt-precorrin-5B (C1)-methyltransferase: OSB_16170.
(9) Cobalt-precorrin 6 <=> Cobalt-dihydro-precorrin 6. Cobalt-precorrin 6 + NADH + H+ <=> Cobalt-dihydro-precorrin 6 + NAD+ (R05812, EC 1.3.1.106). Catalysed by precorrin-6A/cobalt-precorrin-6A reductase: cobK (OSB_16160).
(10) Cobalt-dihydro-precorrin 6 <=> Cobalt-precorrin 7. Cobalt-dihydro-precorrin 6 + S-Adenosyl-L-methionine <=> Cobalt-precorrin 7 + S-Adenosyl-L-homocysteine + CO2 (R07774, EC 2.1.1.196). Catalysed by precorrin-6B C5,15-methyltransferase / cobalt-precorrin-6B C5,C15-methyltransferase: cobL (OSB_01920).
(11) Cobalt-precorrin 7 <=> Cobalt-precorrin 8. Cobalt-precorrin 7 + S-Adenosyl-L-methionine <=> Cobalt-precorrin 8 + S-Adenosyl-L-homocysteine (R07775, EC 2.1.1.289). Catalysed by precorrin-6B C5,15-methyltransferase / cobalt-precorrin-6B C5,C15-methyltransferase: cobL.
(12) Cobalt-precorrin 8 <=> Cobyrinate (R05814, EC 5.4.99.60). Catalysed by precorrin-8X/cobalt-precorrin-8 methylmutase: cobH (OSB_01910).
(13) Cobyrinate <=> Cob(II)yrinate a,c diamide. Cobyrinate + 2 L-Glutamine + 2 ATP + 2 H2O <=> Cob(II)yrinate a,c diamide + 2 L-Glutamate + 2 ADP + 2 Orthophosphate (R05815, EC 6.3.5.11). Catalysed by cobyrinic acid a,c-diamide synthase: cobB (OSB_16190).

[Reductive pentose phosphate cycle (Calvin cycle) (module M00165, partly present)]
(1) CO2 + D-Ribulose 1,5-bisphosphate <=> 3-Phospho-D-glycerate. Reaction R00024. No gene is listed for this step.
(2) 3-Phospho-D-glycerate <=> 3-Phospho-D-glyceroyl phosphate. Reaction R01512 (pgk), as in step 4 of module M00003.
(3) 3-Phospho-D-glyceroyl phosphate <=> D-Glyceraldehyde 3-phosphate. Reaction R01061 (gap, gapA), as in step 5 of module M00003.
(4) D-Glyceraldehyde 3-phosphate <=> Glycerone phosphate. Reaction R01015 (tpiA), as in step 6 of module M00003.
(5) D-Glyceraldehyde 3-phosphate + Glycerone phosphate <=> D-Fructose 1,6-bisphosphate. Reaction R01068 (fda, fba), as in step 7 of module M00003.
(6) D-Fructose 1,6-bisphosphate <=> D-Fructose 6-phosphate. Reaction R00762 (glpX), as in step 8 of module M00003.
(7) D-Fructose 6-phosphate + D-Glyceraldehyde 3-phosphate <=> D-Erythrose 4-phosphate + D-Xylulose 5-phosphate. Reaction R01067 (tktA), as in step 8 of module M00004.
(8) D-Erythrose 4-phosphate + Glycerone phosphate <=> Sedoheptulose 1,7-bisphosphate. Sedoheptulose 1,7-bisphosphate <=> Glycerone phosphate + D-Erythrose 4-phosphate (R01829, EC 4.1.2.13). Catalysed by fructose-bisphosphate aldolase, class I: fda; fructose-bisphosphate aldolase, class II: fba.
(9) From the product of step 7: D-Erythrose 4-phosphate + D-Fructose 6-phosphate <=> Sedoheptulose 7-phosphate + D-Glyceraldehyde 3-phosphate. Reaction R08575 (tal), as in step 7 of module M00004.
(10) From the product of step 8: Sedoheptulose 1,7-bisphosphate <=> Sedoheptulose 7-phosphate. Sedoheptulose 1,7-bisphosphate + H2O <=> Sedoheptulose 7-phosphate + Orthophosphate (R01845, EC 3.1.3.11, 3.1.3.37). Catalysed by fructose-1,6-bisphosphatase II / sedoheptulose-1,7-bisphosphatase: glpX.
(11) Sedoheptulose 7-phosphate + D-Glyceraldehyde 3-phosphate <=> D-Ribose 5-phosphate + D-Xylulose 5-phosphate. Reaction R01641 (tktA), as in step 6 of module M00004.
(12) D-Ribose 5-phosphate <=> D-Ribulose 5-phosphate. Reaction R01056 (rpiA, rpiB), as in step 5 of module M00004.
(13) From the product of step 11: D-Xylulose 5-phosphate <=> D-Ribulose 5-phosphate. Reaction R01529 (rpe), as in step 4 of module M00004.
(14) D-Ribulose 5-phosphate <=> D-Ribulose 1,5-bisphosphate. Reaction R01523. No gene is listed for this step.

[Heme biosynthesis, plants and bacteria, glutamate => heme (module M00121, partly present)]
(1) L-Glutamate <=> L-Glutamyl-tRNA(Glu). tRNA(Glu) + L-Glutamate + ATP <=> L-Glutamyl-tRNA(Glu) + Diphosphate + AMP (R05578, EC 6.1.1.17). Catalysed by glutamyl-tRNA synthetase: gltX_2 (OSB_16670), gltX1 (OSB_25850).
(2) L-Glutamyl-tRNA(Glu) <=> (S)-4-Amino-5-oxopentanoate. Reaction R04109. No gene is listed for this step.
(3) (S)-4-Amino-5-oxopentanoate <=> 5-Aminolevulinate. Reaction R02272. No gene is listed for this step.
(4) 5-Aminolevulinate <=> Porphobilinogen. 2 5-Aminolevulinate <=> Porphobilinogen + 2 H2O (R00036, EC 4.2.1.24). Catalysed by porphobilinogen synthase: hemB (OSB_15070).
(5) Porphobilinogen <=> Hydroxymethylbilane. 4 Porphobilinogen + H2O <=> Hydroxymethylbilane + 4 Ammonia (R00084, EC 2.5.1.61). Catalysed by hydroxymethylbilane synthase: hemC (OSB_28160).
(6) Hydroxymethylbilane <=> Uroporphyrinogen III. Hydroxymethylbilane <=> Uroporphyrinogen III + H2O (R03165, EC 4.2.1.75). Catalysed by uroporphyrinogen-III synthase: OSB_32450.
(7) Uroporphyrinogen III <=> Coproporphyrinogen III. Uroporphyrinogen III <=> Coproporphyrinogen III + 4 CO2 (R03197, EC 4.1.1.37). Catalysed by uroporphyrinogen decarboxylase: hemE (OSB_28170).
(8) Coproporphyrinogen III <=> Protoporphyrinogen IX. Coproporphyrinogen III + Oxygen <=> Protoporphyrinogen IX + 2 CO2 + 2 H2O (R03220, EC 1.3.3.3). Catalysed by coproporphyrinogen III oxidase: hemF (OSB_28190). Alternatively: Coproporphyrinogen III + 2 S-Adenosyl-L-methionine <=> Protoporphyrinogen IX + 2 CO2 + 2 L-Methionine + 2 5'-Deoxyadenosine (R06895, EC 1.3.98.3). Catalysed by oxygen-independent coproporphyrinogen III oxidase: hemN_1 (OSB_03940).
(9) Protoporphyrinogen IX <=> Protoporphyrin. Protoporphyrinogen IX + 3 Quinone <=> Protoporphyrin + 3 Hydroquinone (R09489, EC 1.3.5.3). Catalysed by menaquinone-dependent protoporphyrinogen oxidase: hemG (OSB_00070). Alternatively: Protoporphyrinogen IX + 3 Acceptor <=> Protoporphyrin + 3 Reduced acceptor (R12605, EC 1.3.99.-). Catalysed by protoporphyrinogen IX oxidase: OSB_27260.
(10) Protoporphyrin <=> Heme. Protoporphyrin + Fe2+ <=> Heme + 2 H+ (R00310, EC 4.98.1.1). Catalysed by protoporphyrin/coproporphyrin ferrochelatase: hemH (OSB_31810).

[Tetrahydrofolate biosynthesis, GTP => THF (module M00126, partly present)]
(1) GTP <=> Formamidopyrimidine nucleoside triphosphate. GTP + H2O <=> Formamidopyrimidine nucleoside triphosphate (R00428, EC 3.5.4.16). Catalysed by GTP cyclohydrolase IB: folE2 (OSB_09600).
(2) Formamidopyrimidine nucleoside triphosphate <=> 2,5-Diaminopyrimidine nucleoside triphosphate. Formamidopyrimidine nucleoside triphosphate + H2O <=> 2,5-Diaminopyrimidine nucleoside triphosphate + Formate (R05046, EC 3.5.4.16). Catalysed by GTP cyclohydrolase IB: folE2.
(3) 2,5-Diaminopyrimidine nucleoside triphosphate <=> 2,5-Diamino-6-(5'-triphosphoryl-3',4'-trihydroxy-2'-oxopentyl)-amino-4-oxopyrimidine (R05048, EC 3.5.4.16). Catalysed by GTP cyclohydrolase IB: folE2.
(4) 2,5-Diamino-6-(5'-triphosphoryl-3',4'-trihydroxy-2'-oxopentyl)-amino-4-oxopyrimidine <=> 7,8-Dihydroneopterin 3'-triphosphate. 7,8-Dihydroneopterin 3'-triphosphate + H2O <=> 2,5-Diamino-6-(5'-triphosphoryl-3',4'-trihydroxy-2'-oxopentyl)-amino-4-oxopyrimidine (R04639, EC 3.5.4.16). Catalysed by GTP cyclohydrolase IB: folE2.
(5) 7,8-Dihydroneopterin 3'-triphosphate <=> Dihydroneopterin phosphate. Reaction R04638. No gene is listed for this step.
(6) Dihydroneopterin phosphate <=> 7,8-Dihydroneopterin. Reaction R04621. No gene is listed for this step.
